Pathway: Metabolic pathways - Erwinia sorbitola (part 8 of 9)
KEGG pathway erwi01100
Organism: Erwinia sorbitola (Prokaryotes > Bacteria > Enterobacteria > Erwinia)
Projected from a reference pathway through KEGG orthologs, so not all of it need apply to this organism.

Further reactions:
* 2-(alpha-D-Mannosyl)-3-phosphoglycerate <=> 2-O-(alpha-D-Mannosyl)-D-glycerate. 2-(alpha-D-Mannosyl)-3-phosphoglycerate + H2O <=> 2-O-(alpha-D-Mannosyl)-D-glycerate + Orthophosphate (R05790, EC 3.1.3.70). Catalysed by mannosyl-3-phosphoglycerate phosphatase: GN242_12500.
* L-Alanine <=> D-Alanine (R00401, EC 5.1.1.1). Catalysed by alanine racemase: dadX (GN242_11100).
* Formate <=> CO2. Formate + NAD+ <=> H+ + CO2 + NADH (R00519, EC 1.17.1.9). Catalysed by formate dehydrogenase major subunit: fdnG (GN242_00155); formate dehydrogenase iron-sulfur subunit: fdxH (GN242_00150); formate dehydrogenase subunit gamma: fdoI (GN242_00145).
* Indole <=> L-Tryptophan. L-Serine + Indole <=> L-Tryptophan + H2O (R00674, EC 4.2.1.20). Catalysed by tryptophan synthase alpha chain: trpA; tryptophan synthase beta chain: trpB.
* 3-Dehydroshikimate <=> Shikimate. Shikimate + PQQ <=> 3-Dehydroshikimate + PQQH2 (R02415, EC 1.1.5.8). Catalysed by quinate dehydrogenase (quinone): GN242_00930, GN242_05265.
* Pyridoxal phosphate <=> Pyridoxamine phosphate. Pyridoxamine phosphate + H2O + Oxygen <=> Pyridoxal phosphate + Ammonia + Hydrogen peroxide (R00277, EC 1.4.3.5). Catalysed by pyridoxamine 5'-phosphate oxidase: pdxH.
* Pyridoxamine phosphate <=> Pyridoxamine. ATP + Pyridoxamine <=> ADP + Pyridoxamine phosphate (R02493, EC 2.7.1.35). Catalysed by pyridoxine kinase: pdxY.
* D-Glucono-1,5-lactone <=> D-Glucose. D-Glucose + Quinone <=> D-Glucono-1,5-lactone + Hydroquinone (R00305, EC 1.1.5.9). Catalysed by glucose dehydrogenase: GN242_19155.
* D-Glucono-1,5-lactone <=> D-Glucose. D-Glucose + Ubiquinone <=> D-Glucono-1,5-lactone + Ubiquinol (R06620, EC 1.1.5.2). Catalysed by quinoprotein glucose dehydrogenase: GN242_08070, GN242_15100.
* D-Gluconic acid <=> 6-Phospho-D-gluconate. ATP + D-Gluconic acid <=> ADP + 6-Phospho-D-gluconate (R01737, EC 2.7.1.12). Catalysed by gluconokinase: gntK (GN242_01365), GN242_18970.
* 2-Dehydro-3-deoxy-D-gluconate <=> (4S)-4,6-Dihydroxy-2,5-dioxohexanoate. 2-Dehydro-3-deoxy-D-gluconate + NAD+ <=> (4S)-4,6-Dihydroxy-2,5-dioxohexanoate + NADH + H+ (R01542, EC 1.1.1.127). Catalysed by 2-dehydro-3-deoxy-D-gluconate 5-dehydrogenase: kduD (GN242_00325), kduD (GN242_08980).
* O-Phospho-L-serine <=> L-Cysteine. O-Phospho-L-serine + Hydrogen sulfide <=> L-Cysteine + Orthophosphate (R07274, EC 2.5.1.47). Catalysed by cysteine synthase: cysK.
* Thiamine <=> 5-(2-Hydroxyethyl)-4-methylthiazole + 4-Amino-5-hydroxymethyl-2-methylpyrimidine. Thiamine + H2O <=> 4-Amino-5-hydroxymethyl-2-methylpyrimidine + 5-(2-Hydroxyethyl)-4-methylthiazole + H+ (R02133, EC 3.5.99.2). Catalysed by thiaminase (transcriptional activator TenA): tenA (GN242_12150).
* Thiamine <=> Thiamin monophosphate. ATP + Thiamine <=> ADP + Thiamin monophosphate (R02134, EC 2.7.1.89). Catalysed by thiamine kinase: thiK (GN242_12545).
* 4-Amino-5-aminomethyl-2-methylpyrimidine <=> 4-Amino-5-hydroxymethyl-2-methylpyrimidine. 4-Amino-5-aminomethyl-2-methylpyrimidine + H2O <=> 4-Amino-5-hydroxymethyl-2-methylpyrimidine + Ammonia (R09993, EC 3.5.99.2). Catalysed by thiaminase (transcriptional activator TenA): tenA.
* Thymine <=> Thymidine. Thymidine + Orthophosphate <=> Thymine + 2-Deoxy-D-ribose 1-phosphate (R01570, EC 2.4.2.2, 2.4.2.4). Catalysed by thymidine phosphorylase: deoA (GN242_18070); purine/pyrimidine-nucleoside phosphorylase: ppnP.
* Thymidine <=> dTMP. ATP + Thymidine <=> ADP + dTMP (R01567, EC 2.7.1.21). Catalysed by thymidine kinase: GN242_10920.
* dTTP <=> dTMP. dTTP + H2O <=> dTMP + Diphosphate (R11323, EC 3.6.1.9, 3.6.1.-). Catalysed by nucleoside triphosphate diphosphatase: mazG; nucleoside triphosphate pyrophosphatase: GN242_02120.
* dTMP <=> Thymine. dTMP + H2O <=> Thymine + 2-Deoxy-D-ribose 1-phosphate (R12956, EC 3.2.2.10). Catalysed by pyrimidine/purine-5'-nucleotide nucleosidase: GN242_04145.
* Thymidine <=> dTMP. dTMP + H2O <=> Thymidine + Orthophosphate (R01569, EC 3.1.3.5, 3.1.3.89, 3.1.3.-). Catalysed by 5'-nucleotidase: GN242_14795; 5'/3'-nucleotidase: surE; 5'-deoxynucleotidase: GN242_06360; pyrimidine 5'-nucleotidase: GN242_18110; 5'-nucleotidase / UDP-sugar diphosphatase: ushA.
* 7,8-Diaminononanoate <=> 8-Amino-7-(carboxyamino)nonanoate. 7,8-Diaminononanoate + CO2 <=> 8-Amino-7-(carboxyamino)nonanoate (R12933, EC 6.3.3.3). Catalysed by dethiobiotin synthetase: bioD.
* 3-Hydroxypimeloyl-CoA <=> 3-Oxopimeloyl-CoA. 3-Hydroxypimeloyl-CoA + NAD+ <=> 3-Oxopimeloyl-CoA + NADH + H+ (R05305, EC 1.1.1.35). Catalysed by 3-hydroxyacyl-CoA dehydrogenase / enoyl-CoA hydratase / 3-hydroxybutyryl-CoA epimerase: fadJ; 3-hydroxyacyl-CoA dehydrogenase / enoyl-CoA hydratase / 3-hydroxybutyryl-CoA epimerase / enoyl-CoA isomerase: fadB.
* 3-Oxopimeloyl-CoA <=> Glutaryl-CoA. 3-Oxopimeloyl-CoA + CoA <=> Glutaryl-CoA + Acetyl-CoA (R05586, EC 2.3.1.16). Catalysed by acetyl-CoA acyltransferase: fadI, fadA.
* Biotin <=> Biotinyl-5'-AMP. ATP + Biotin <=> Diphosphate + Biotinyl-5'-AMP (R01074, EC 6.3.4.15). Catalysed by BirA family transcriptional regulator, biotin operon repressor / biotin---[acetyl-CoA-carboxylase] ligase: birA (GN242_19830).
* Biotinyl-5'-AMP <=> Holo-[carboxylase]. Biotinyl-5'-AMP + Apo-[carboxylase] <=> AMP + Holo-[carboxylase] (R05145, EC 6.3.4.15). Catalysed by BirA family transcriptional regulator, biotin operon repressor / biotin---[acetyl-CoA-carboxylase] ligase: birA.
* (S)-Allantoin <=> (R)(-)-Allantoin (R03925, EC 5.1.99.3). Catalysed by allantoin racemase: hpxA (GN242_16885).
* Allantoate <=> (S)-Ureidoglycine. Allantoate + H2O <=> (S)-Ureidoglycine + Ammonia + CO2 (R02423, EC 3.5.3.9). Catalysed by allantoate deiminase: allC (GN242_15845), hpxK (GN242_16810).
* (S)-Ureidoglycine <=> (S)-Ureidoglycolate. (S)-Ureidoglycine + H2O <=> (S)-Ureidoglycolate + Ammonia (R05554, EC 3.5.3.26). Catalysed by (S)-ureidoglycine aminohydrolase: allE (GN242_15855).
* (S)-Ureidoglycolate <=> Urea. (S)-Ureidoglycolate <=> Glyoxylate + Urea (R00776, EC 4.3.2.3). Catalysed by ureidoglycolate lyase: GN242_15670.
* Urea <=> Urea-1-carboxylate. ATP + Urea + HCO3- <=> ADP + Orthophosphate + Urea-1-carboxylate (R00774, EC 6.3.4.6). Catalysed by urea/guanidine carboxylase: uca (GN242_10500), uca (GN242_17985).
* Urea-1-carboxylate <=> CO2. Urea-1-carboxylate + H2O <=> 2 CO2 + 2 Ammonia (R00005, EC 3.5.1.54). Catalysed by allophanate hydrolase: atzF (GN242_17980).
* HCO3- <=> CO2. HCO3- + H+ <=> CO2 + H2O (R10092, EC 4.2.1.1). Catalysed by carbonic anhydrase: GN242_09365, GN242_17320; carbonic anhydrase: GN242_10265.
* (S)-Ureidoglycolate <=> Oxalureate. (S)-Ureidoglycolate + NAD+ <=> Oxalureate + NADH + H+ (R02935, EC 1.1.1.350). Catalysed by ureidoglycolate dehydrogenase (NAD+): allD (GN242_15840).
* (S)-Ureidoglycolate <=> Oxalureate. (S)-Ureidoglycolate + NADP+ <=> Oxalureate + NADPH + H+ (R02936, EC 1.1.1.154). Catalysed by ureidoglycolate dehydrogenase (NAD+): allD.
* (S)-Ureidoglycine <=> Glycine. (S)-Ureidoglycine + Glyoxylate <=> Glycine + Oxalureate (R10908, EC 2.6.1.112). Catalysed by (S)-ureidoglycine---glyoxylate transaminase: GN242_16815.
* Starch <=> Dextrin. Starch <=> Dextrin + Maltose (R02112, EC 3.2.1.1). Catalysed by alpha-amylase: amyA (GN242_11840).
* Maltodextrin <=> Maltose. Maltodextrin + H2O <=> Maltose (R11262, EC 3.2.1.1). Catalysed by alpha-amylase: amyA.
* Maltose <=> D-Glucose. Amylose + n D-Glucose <=> n Maltose (R05196, EC 2.4.1.25). Catalysed by 4-alpha-glucanotransferase: malQ.
* Tetrahydrobiopterin <=> 7,8-Dihydrobiopterin. Tetrahydrobiopterin + NADP+ <=> 7,8-Dihydrobiopterin + NADPH + H+ (R11765, EC 1.5.1.3). Catalysed by dihydrofolate reductase: folA.
* O-Acetyl-L-serine <=> S-Sulfo-L-cysteine. O-Acetyl-L-serine + Thiosulfate <=> S-Sulfo-L-cysteine + Acetate (R03132, EC 2.5.1.144). Catalysed by S-sulfo-L-cysteine synthase (O-acetyl-L-serine-dependent): cysM (GN242_05680).
* Naringenin <=> Naringenin 7-O-beta-D-glucoside. Naringenin 7-O-beta-D-glucoside + H2O <=> Naringenin + beta-D-Glucose (R13081, EC 3.2.1.21). Catalysed by beta-glucosidase: GN242_03545, bglX.
* Tyramine <=> 4-Hydroxyphenylacetaldehyde. Tyramine + H2O + Oxygen <=> 4-Hydroxyphenylacetaldehyde + Ammonia + Hydrogen peroxide (R02382, EC 1.4.3.-). Catalysed by tyramine oxidase subunit A: GN242_01055; tyramine oxidase subunit B: GN242_01045.
* L-2,4-Diaminobutanoate <=> 1,3-Diaminopropane. L-2,4-Diaminobutanoate <=> 1,3-Diaminopropane + CO2 (R07650, EC 4.1.1.86). Catalysed by L-2,4-diaminobutyrate decarboxylase: GN242_03020.
* (S)-4-Hydroxymandelonitrile <=> Dhurrin. Dhurrin + H2O <=> (S)-4-Hydroxymandelonitrile + beta-D-Glucose (R10035, EC 3.2.1.21). Catalysed by beta-glucosidase: GN242_03545, bglX.
* 3-Dehydrosphinganine <=> Oxidized ceramide. 3-Dehydrosphinganine + Acyl-CoA <=> Oxidized ceramide + CoA (R13552, EC 2.3.1.-). Catalysed by bacterial ceramide synthase: GN242_08690.
* Reduced FMN <=> FMN. Reduced FMN + NADP+ <=> FMN + NADPH + H+ (R05706, EC 1.5.1.38, 1.5.1.39). Catalysed by FMN reductase: ssuE; FMN reductase [NAD(P)H]: GN242_11750.
* Reduced FMN <=> Prenylated FMNH2. Dimethylallyl phosphate + Reduced FMN <=> Prenylated FMNH2 + Orthophosphate (R11225, EC 2.5.1.129). Catalysed by flavin prenyltransferase: GN242_06260.
* L-Ribulose 5-phosphate <=> L-Ribulose. ATP + L-Ribulose <=> ADP + L-Ribulose 5-phosphate (R02439, EC 2.7.1.16). Catalysed by L-ribulokinase: GN242_09440.
* S-(Hydroxymethyl)glutathione <=> S-Formylglutathione. S-(Hydroxymethyl)glutathione + NAD+ <=> S-Formylglutathione + NADH + H+ (R06983, EC 1.1.1.284). Catalysed by S-(hydroxymethyl)glutathione dehydrogenase / alcohol dehydrogenase: GN242_06855.
* S-Formylglutathione <=> Formate. S-Formylglutathione + H2O <=> Formate + Glutathione (R00527, EC 3.1.2.12). Catalysed by S-formylglutathione hydrolase: fghA (GN242_06850).
* Molybdoenzyme molybdenum cofactor <=> Guanylyl molybdenum cofactor. Molybdoenzyme molybdenum cofactor + GTP <=> Guanylyl molybdenum cofactor + Diphosphate (R11581, EC 2.7.7.77). Catalysed by molybdenum cofactor guanylyltransferase: mobA (GN242_21055).
* Ureidoacrylate <=> Aminoacrylate. Ureidoacrylate + H2O <=> Aminoacrylate + Carbamate (R09980, EC 3.5.1.110). Catalysed by ureidoacrylate peracid hydrolase: rutB.
* Dopamine <=> 3,4-Dihydroxyphenylacetaldehyde. Dopamine + H2O + Oxygen <=> 3,4-Dihydroxyphenylacetaldehyde + Ammonia + Hydrogen peroxide (R04300, EC 1.4.3.-). Catalysed by tyramine oxidase subunit A: GN242_01055; tyramine oxidase subunit B: GN242_01045.
* 5-Oxoproline <=> L-Glutamate. ATP + 5-Oxoproline + 2 H2O <=> ADP + Orthophosphate + L-Glutamate (R00251, EC 3.5.2.9). Catalysed by 5-oxoprolinase (ATP-hydrolysing) subunit A: pxpA (GN242_07780), pxpA (GN242_14670); 5-oxoprolinase (ATP-hydrolysing) subunit B: pxpB (GN242_07765), pxpB (GN242_14680); 5-oxoprolinase (ATP-hydrolysing) subunit C: GN242_07770, GN242_14675.
* Propanoate <=> Propanoyl-CoA. ATP + Propanoate + CoA <=> AMP + Diphosphate + Propanoyl-CoA (R00925, EC 6.2.1.1). Catalysed by acetyl-CoA synthetase: acs.
* Propanoate <=> Propanoyl phosphate. ATP + Propanoate <=> ADP + Propanoyl phosphate (R01353, EC 2.7.2.1). Catalysed by acetate kinase: GN242_06335.
* D-Tagatose 6-phosphate <=> D-Tagatose 1,6-bisphosphate. D-Tagatose 6-phosphate + ATP <=> D-Tagatose 1,6-bisphosphate + ADP (R03236, EC 2.7.1.11). Catalysed by 6-phosphofructokinase 1: pfkA.
* D-Tagatose 6-phosphate <=> D-Tagatose 1,6-bisphosphate. CTP + D-Tagatose 6-phosphate <=> CDP + D-Tagatose 1,6-bisphosphate (R03237, EC 2.7.1.11). Catalysed by 6-phosphofructokinase 1: pfkA.
* D-Tagatose 6-phosphate <=> D-Tagatose 1,6-bisphosphate. UTP + D-Tagatose 6-phosphate <=> UDP + D-Tagatose 1,6-bisphosphate (R03238, EC 2.7.1.11). Catalysed by 6-phosphofructokinase 1: pfkA.
* D-Tagatose 6-phosphate <=> D-Tagatose 1,6-bisphosphate. ITP + D-Tagatose 6-phosphate <=> IDP + D-Tagatose 1,6-bisphosphate (R03239, EC 2.7.1.11). Catalysed by 6-phosphofructokinase 1: pfkA.
* myo-Inositol 4-phosphate <=> myo-Inositol. myo-Inositol 4-phosphate + H2O <=> myo-Inositol + Orthophosphate (R01186, EC 3.1.3.25). Catalysed by myo-inositol-1(or 4)-monophosphatase: suhB, GN242_08095, GN242_16360.
* Glycerone <=> Glycerol. Glycerol + NAD+ <=> Glycerone + NADH + H+ (R01034, EC 1.1.1.6). Catalysed by glycerol dehydrogenase: GN242_11495.
* 4-Aminobutyraldehyde <=> 4-Aminobutanoate. 4-Aminobutyraldehyde + NADP+ + H2O <=> 4-Aminobutanoate + NADPH + H+ (R01986, EC 1.2.1.3). Catalysed by aldehyde dehydrogenase (NAD+): GN242_08245.
* 4-Aminobutyraldehyde <=> 4-Aminobutanoate. 4-Aminobutyraldehyde + NAD+ + H2O <=> 4-Aminobutanoate + NADH + H+ (R02549, EC 1.2.1.3). Catalysed by aldehyde dehydrogenase (NAD+): GN242_08245.
* Putrescine <=> N-Acetylputrescine. Acetyl-CoA + Putrescine <=> CoA + N-Acetylputrescine (R01154, EC 2.3.1.57). Catalysed by diamine N-acetyltransferase: speG (GN242_04810).
* 3,4-Dihydroxymandelaldehyde <=> 3,4-Dihydroxyphenylethyleneglycol. 3,4-Dihydroxyphenylethyleneglycol + NAD+ <=> 3,4-Dihydroxymandelaldehyde + NADH + H+ (R04880, EC 1.1.1.1). Catalysed by S-(hydroxymethyl)glutathione dehydrogenase / alcohol dehydrogenase: GN242_06855; acetaldehyde dehydrogenase / alcohol dehydrogenase: adhE; alcohol dehydrogenase, propanol-preferring: adhP.
* Creatinine <=> N-Methylhydantoin. Creatinine + H2O <=> N-Methylhydantoin + Ammonia (R02922, EC 3.5.4.21). Catalysed by cytosine/creatinine deaminase: codA.
* N-Methylhydantoin <=> N-Carbamoylsarcosine. ATP + N-Methylhydantoin + 2 H2O <=> ADP + Orthophosphate + N-Carbamoylsarcosine (R03187, EC 3.5.2.14). Catalysed by N-methylhydantoinase A: GN242_08315; N-methylhydantoinase B: GN242_08320.
* L-Glutamate 5-semialdehyde <=> L-Glutamate. L-Glutamate 5-semialdehyde + NAD+ + H2O <=> L-Glutamate + NADH + H+ (R00245, EC 1.2.1.88). Catalysed by RHH-type transcriptional regulator, proline utilization regulon repressor / proline dehydrogenase / delta 1-pyrroline-5-carboxylate dehydrogenase: putA.
* 3'-Phosphoadenylyl sulfate <=> Adenylyl sulfate. 3'-Phosphoadenylyl sulfate + H2O <=> Adenylyl sulfate + Orthophosphate (R00508, EC 3.1.3.7). Catalysed by 3'(2'), 5'-bisphosphate nucleotidase: cysQ (GN242_18650).
* D-Galactose <=> D-Tagatose (R13545, EC 5.3.1.4). Catalysed by L-arabinose isomerase: araA.
* Lactose <=> alpha-D-Glucose + D-Galactose. Lactose + H2O <=> alpha-D-Glucose + D-Galactose (R01678, EC 3.2.1.23). Catalysed by beta-galactosidase: GN242_16500.
* Raffinose <=> Sucrose. Raffinose + H2O <=> D-Galactose + Sucrose (R01103, EC 3.2.1.22). Catalysed by alpha-galactosidase: melA (GN242_12210).
* Raffinose <=> Melibiose. Raffinose + H2O <=> Melibiose + D-Fructose (R02410, EC 3.2.1.26). Catalysed by beta-fructofuranosidase: GN242_08795.
* Melibiose <=> D-Glucose. Melibiose + H2O <=> D-Galactose + D-Glucose (R01101, EC 3.2.1.22). Catalysed by alpha-galactosidase: melA.
* Stachyose <=> D-Gal alpha 1->6D-Gal alpha 1->6D-Glucose. Stachyose + H2O <=> D-Gal alpha 1->6D-Gal alpha 1->6D-Glucose + D-Fructose (R03635, EC 3.2.1.26). Catalysed by beta-fructofuranosidase: GN242_08795.
* D-Gal alpha 1->6D-Gal alpha 1->6D-Glucose <=> D-Galactose. D-Gal alpha 1->6D-Gal alpha 1->6D-Glucose + H2O <=> D-Galactose + Melibiose (R05549, EC 3.2.1.22). Catalysed by alpha-galactosidase: melA.
* Raffinose <=> Stachyose. Stachyose + H2O <=> Raffinose + D-Galactose (R03634, EC 3.2.1.22). Catalysed by alpha-galactosidase: melA.
* sn-Glycerol 3-phosphate <=> Glycerone phosphate. sn-Glycerol 3-phosphate + NAD+ <=> Glycerone phosphate + NADH + H+ (R00842, EC 1.1.1.94). Catalysed by glycerol-3-phosphate dehydrogenase (NAD(P)+): gpsA (GN242_20605).
* sn-Glycerol 3-phosphate <=> Glycerone phosphate. sn-Glycerol 3-phosphate + NADP+ <=> Glycerone phosphate + NADPH + H+ (R00844, EC 1.1.1.94). Catalysed by glycerol-3-phosphate dehydrogenase (NAD(P)+): gpsA.
* sn-Glycerol 3-phosphate <=> Glycerol. ATP + Glycerol <=> ADP + sn-Glycerol 3-phosphate (R00847, EC 2.7.1.30). Catalysed by glycerol kinase: glpK (GN242_20465).
* sn-Glycerol 3-phosphate <=> Glycerone phosphate. sn-Glycerol 3-phosphate + FAD <=> Glycerone phosphate + FADH2 (R00848, EC 1.1.5.3). Catalysed by glycerol-3-phosphate dehydrogenase: GN242_01410.
* sn-Glycerol 3-phosphate <=> 1-Acyl-sn-glycerol 3-phosphate. Acyl phosphate + sn-Glycerol 3-phosphate <=> 1-Acyl-sn-glycerol 3-phosphate + Orthophosphate (R12241, EC 2.3.1.275). Catalysed by acyl phosphate:glycerol-3-phosphate acyltransferase: plsY (GN242_02855).
* 1-Organyl-2-lyso-sn-glycero-3-phosphocholine <=> 1-Radyl-2-acyl-sn-glycero-3-phosphocholine. 1-Radyl-2-acyl-sn-glycero-3-phosphocholine + H2O <=> 1-Organyl-2-lyso-sn-glycero-3-phosphocholine + Carboxylate (R07387, EC 3.1.1.4). Catalysed by phospholipase A1/A2: pldA.
* 1,2-Diacyl-sn-glycerol <=> Phosphatidate. ATP + 1,2-Diacyl-sn-glycerol <=> ADP + Phosphatidate (R02240, EC 2.7.1.107). Catalysed by diacylglycerol kinase (ATP): GN242_19550.
* N-Acetyl-D-glucosamine 6-phosphate <=> D-Glucosamine 6-phosphate. N-Acetyl-D-glucosamine 6-phosphate + H2O <=> D-Glucosamine 6-phosphate + Acetate (R02059, EC 3.5.1.25). Catalysed by N-acetylglucosamine-6-phosphate deacetylase: nagA (GN242_14785).
* N-Acetyl-D-glucosamine 6-phosphate <=> N-Acetylmuramic acid 6-phosphate. (R)-Lactate + N-Acetyl-D-glucosamine 6-phosphate <=> N-Acetylmuramic acid 6-phosphate + H2O (R08555, EC 4.2.1.126). Catalysed by N-acetylmuramic acid 6-phosphate etherase: murQ (GN242_05095).
* 3-(Methylthio)propanoate <=> 1,2-Dihydroxy-5-(methylthio)pent-1-en-3-one. 1,2-Dihydroxy-5-(methylthio)pent-1-en-3-one + Oxygen <=> 3-(Methylthio)propanoate + Formate + CO (R07363, EC 1.13.11.53). Catalysed by 1,2-dihydroxy-3-keto-5-methylthiopentene dioxygenase: GN242_16775.
* Phytic acid <=> Inositol 1,2,3,5,6-pentakisphosphate. Phytic acid + H2O <=> Inositol 1,2,3,5,6-pentakisphosphate + Orthophosphate (R03372, EC 3.1.3.26). Catalysed by 4-phytase / acid phosphatase: GN242_16350, GN242_16370.
* Lactosylceramide <=> Globotriaosylceramide. H2O + Globotriaosylceramide <=> D-Galactose + Lactosylceramide (R05961, EC 3.2.1.22). Catalysed by alpha-galactosidase: melA.
* Globotriaosylceramide <=> Globoside. H2O + Globoside <=> N-Acetyl-D-galactosamine + Globotriaosylceramide (R05963, EC 3.2.1.52). Catalysed by hexosaminidase: GN242_02565, GN242_14740.
* GM3 <=> GM2. GM2 + H2O <=> GM3 + N-Acetyl-D-galactosamine (R06004, EC 3.2.1.52). Catalysed by hexosaminidase: GN242_02565, GN242_14740.
* Pectate <=> 4-(4-Deoxy-alpha-D-gluc-4-enuronosyl)-D-galacturonate. Pectate <=> 4-(4-Deoxy-alpha-D-gluc-4-enuronosyl)-D-galacturonate + Pectate (R02361, EC 4.2.2.9). Catalysed by pectate disaccharide-lyase: GN242_00350.
* 4-(4-Deoxy-alpha-D-gluc-4-enuronosyl)-D-galacturonate <=> 5-Dehydro-4-deoxy-D-glucuronate. 4-(4-Deoxy-alpha-D-gluc-4-enuronosyl)-D-galacturonate <=> 2 5-Dehydro-4-deoxy-D-glucuronate (R04382, EC 4.2.2.6). Catalysed by oligogalacturonide lyase: GN242_00340.
* Digalacturonate <=> 4-Deoxy-L-threo-hex-4-enopyranuronate. Digalacturonate <=> 4-Deoxy-L-threo-hex-4-enopyranuronate + D-Galacturonate (R13198, EC 4.2.2.6). Catalysed by oligogalacturonide lyase: GN242_00340.
* 4-Deoxy-L-threo-hex-4-enopyranuronate <=> 5-Dehydro-4-deoxy-D-glucuronate (R13196, EC 4.2.99.25). Catalysed by unsaturated pyranuronate lyase: GN242_00335.
* CDP-diacylglycerol <=> Phosphatidylglycerophosphate. CDP-diacylglycerol + sn-Glycerol 3-phosphate <=> CMP + Phosphatidylglycerophosphate (R01801, EC 2.7.8.5). Catalysed by CDP-diacylglycerol---glycerol-3-phosphate 3-phosphatidyltransferase: pgsA (GN242_13215).
* Phosphatidylglycerophosphate <=> Phosphatidylglycerol. Phosphatidylglycerophosphate + H2O <=> Phosphatidylglycerol + Orthophosphate (R02029, EC 3.1.3.27). Catalysed by phosphatidylglycerophosphatase A: pgpA (GN242_16275); phosphatidylglycerophosphatase B: pgpB (GN242_10705).
* Cardiolipin <=> Phosphatidylglycerol. 2 Phosphatidylglycerol <=> Cardiolipin + Glycerol (R07390, EC 2.7.8.-). Catalysed by cardiolipin synthase A/B: cls (GN242_10870), clsB (GN242_14255).
* Cardiolipin <=> Phosphatidylglycerol. Phosphatidylglycerol + Phosphatidylethanolamine <=> Cardiolipin + Ethanolamine (R11062, EC 2.7.8.-). Catalysed by cardiolipin synthase C: family.
* D-Glucose 6-phosphate <=> D-Glucose. ATP + D-Glucose <=> ADP + D-Glucose 6-phosphate (R00299, EC 2.7.1.2). Catalysed by glucokinase: GN242_05850.
* D-Glucose 6-phosphate <=> D-Fructose 6-phosphate (R00771, EC 5.3.1.9). Catalysed by glucose-6-phosphate isomerase: GN242_19595.
* Lactosylceramide <=> Glucosylceramide. Lactosylceramide + H2O <=> Glucosylceramide + D-Galactose (R03355, EC 3.2.1.23). Catalysed by beta-galactosidase: GN242_16500.
* Lactosylceramide sulfate <=> Gangliotriaosylceramide-II3 sulfate. Gangliotriaosylceramide-II3 sulfate + H2O <=> Lactosylceramide sulfate + N-Acetyl-D-galactosamine (R12963, EC 3.2.1.52). Catalysed by hexosaminidase: GN242_02565, GN242_14740.
* Glutathione <=> Cys-Gly. Glutathione + H2O <=> Cys-Gly + L-Glutamate (R00494, EC 3.4.19.13). Catalysed by gamma-glutamyltranspeptidase / glutathione hydrolase: GN242_01335.
* Cys-Gly <=> Glycine + L-Cysteine. Cys-Gly + H2O <=> L-Cysteine + Glycine (R00899, EC 3.4.11.1, 3.4.11.2, 3.4.11.23, 3.4.13.-). Catalysed by leucyl aminopeptidase: pepA (GN242_02630); aminopeptidase N: pepN (GN242_13485); dipeptidase D: pepD (GN242_16730); PepB aminopeptidase: pepB (GN242_05190).
* Glutathione <=> (5-L-Glutamyl)-L-amino acid. Glutathione + L-Amino acid <=> Cys-Gly + (5-L-Glutamyl)-L-amino acid (R01262, EC 2.3.2.2). Catalysed by gamma-glutamyltranspeptidase / glutathione hydrolase: GN242_01335.
* Glutathione <=> R-S-Glutathione. RX + Glutathione <=> Halide + R-S-Glutathione (R03522, EC 2.5.1.18). Catalysed by glutathione S-transferase: GN242_06290, gstA (GN242_09325), GN242_09335, GN242_19325, GN242_20525.
* R-S-Glutathione <=> R-S-Cysteinylglycine. R-S-Glutathione + H2O <=> R-S-Cysteinylglycine + L-Glutamate (R03916, EC 2.3.2.2). Catalysed by gamma-glutamyltranspeptidase / glutathione hydrolase: GN242_01335.
* R-S-Cysteinylglycine <=> S-Substituted L-cysteine. R-S-Cysteinylglycine + H2O <=> S-Substituted L-cysteine + Glycine (R04951, EC 3.4.11.1, 3.4.11.2, 3.4.11.23, 3.4.13.-). Catalysed by leucyl aminopeptidase: pepA; aminopeptidase N: pepN; dipeptidase D: pepD; PepB aminopeptidase: pepB.
* Glutathione disulfide <=> Glutathione. 2 Glutathione + NADP+ <=> Glutathione disulfide + NADPH + H+ (R00115, EC 1.8.1.7). Catalysed by glutathione reductase (NADPH): gorA (GN242_00940).
* Glutathione <=> 5-Oxoproline + Cys-Gly. Glutathione <=> Cys-Gly + 5-Oxoproline (R11861, EC 4.3.2.7). Catalysed by glutathione-specific gamma-glutamylcyclotransferase: GN242_08815.
* Glutathione disulfide <=> Glutathione. Hydrogen peroxide + 2 Glutathione <=> Glutathione disulfide + 2 H2O (R00274, EC 1.11.1.9). Catalysed by glutathione peroxidase: GN242_09055.
* Glutathione disulfide <=> Glutathione. 2 Glutathione + ROOH <=> Glutathione disulfide + H2O + ROH (R12578, EC 1.11.1.27). Catalysed by glutathione-dependent peroxiredoxin: GN242_20350.
* (R)-Malate <=> Pyruvate. (R)-Malate + NAD+ <=> Pyruvate + CO2 + NADH + H+ (R00215, EC 1.1.1.83). Catalysed by tartrate dehydrogenase/decarboxylase / D-malate dehydrogenase: GN242_02825.
* 4-Hydroxy-2-oxoglutarate <=> Glyoxylate. 4-Hydroxy-2-oxoglutarate <=> Pyruvate + Glyoxylate (R00470, EC 4.1.3.42). Catalysed by 2-dehydro-3-deoxyphosphogluconate aldolase / (4S)-4-hydroxy-2-oxoglutarate aldolase: eda.
* L-Asparagine <=> L-Aspartate. L-Asparagine + H2O <=> L-Aspartate + Ammonia (R00485, EC 3.5.1.1). Catalysed by L-asparaginase: ansA (GN242_11035); L-asparaginase / beta-aspartyl-peptidase: GN242_13910.
* ITP <=> IDP. ITP + H2O <=> IDP + Orthophosphate (R00719, EC 3.6.1.73). Catalysed by inosine/xanthosine triphosphatase: yjjX (GN242_17965).
* ITP <=> IMP. ITP + H2O <=> IMP + Diphosphate (R00720, EC 3.6.1.66). Catalysed by XTP/dITP diphosphohydrolase: rdgB; nucleoside triphosphate diphosphatase: mazG.
* ITP <=> IDP. ATP + IDP <=> ADP + ITP (R00722, EC 2.7.4.6). Catalysed by nucleoside-diphosphate kinase: GN242_05215.
* Ethanol <=> Acetaldehyde. Ethanol + NADP+ <=> Acetaldehyde + NADPH + H+ (R00746, EC 1.1.1.2). Catalysed by alcohol/geraniol dehydrogenase (NADP+): GN242_01070; alcohol dehydrogenase (NADP+): GN242_00255, GN242_19470.
* Ethanol <=> Acetaldehyde. Ethanol + NAD+ <=> Acetaldehyde + NADH + H+ (R00754, EC 1.1.1.1). Catalysed by S-(hydroxymethyl)glutathione dehydrogenase / alcohol dehydrogenase: GN242_06855; acetaldehyde dehydrogenase / alcohol dehydrogenase: adhE; alcohol dehydrogenase, propanol-preferring: adhP.
* D-Ribose <=> D-Ribose 5-phosphate. ATP + D-Ribose <=> ADP + D-Ribose 5-phosphate (R01051, EC 2.7.1.15). Catalysed by ribokinase: GN242_00030, rbsK (GN242_21090).
* ADP-ribose <=> D-Ribose 5-phosphate. ADP-ribose + H2O <=> AMP + D-Ribose 5-phosphate (R01054, EC 3.6.1.13, 3.6.1.-). Catalysed by ADP-ribose diphosphatase: GN242_02925; ADP compounds hydrolase: nudE (GN242_01520).
* Histamine <=> L-Histidine. L-Histidine <=> Histamine + CO2 (R01167, EC 4.1.1.22). Catalysed by histidine decarboxylase: GN242_16690.
* Butanal <=> Butanoyl-CoA. Butanal + CoA + NAD+ <=> Butanoyl-CoA + NADH + H+ (R01172, EC 1.2.1.10). Catalysed by acetaldehyde dehydrogenase (acetylating): GN242_15585; acetaldehyde dehydrogenase / alcohol dehydrogenase: adhE.
* 2-Oxosuccinamate <=> Oxaloacetate. 2-Oxosuccinamate + H2O <=> Oxaloacetate + Ammonia (R00348, EC 3.5.1.3). Catalysed by omega-amidase: GN242_16795.
* 5-Methylcytosine <=> Thymine. 5-Methylcytosine + H2O <=> Thymine + Ammonia (R01411, EC 3.5.4.1). Catalysed by cytosine/creatinine deaminase: codA.
* Cob(I)alamin <=> Cobamide coenzyme. ATP + Cob(I)alamin <=> Triphosphate + Cobamide coenzyme (R01492, EC 2.5.1.17). Catalysed by cob(I)alamin adenosyltransferase: cobO.
* Deoxycytidine <=> dCMP. dCMP + H2O <=> Deoxycytidine + Orthophosphate (R01664, EC 3.1.3.5, 3.1.3.89, 3.1.3.-). Catalysed by 5'-nucleotidase: GN242_14795; 5'/3'-nucleotidase: surE; 5'-deoxynucleotidase: GN242_06360; pyrimidine 5'-nucleotidase: GN242_18110; 5'-nucleotidase / UDP-sugar diphosphatase: ushA.
* Pyridoxal <=> Pyridoxamine. Pyridoxamine + H2O + Oxygen <=> Pyridoxal + Ammonia + Hydrogen peroxide (R01710, EC 1.4.3.5). Catalysed by pyridoxamine 5'-phosphate oxidase: pdxH.
* Pyridoxal <=> Pyridoxine. Pyridoxine + Oxygen <=> Pyridoxal + Hydrogen peroxide (R01711, EC 1.4.3.5). Catalysed by pyridoxamine 5'-phosphate oxidase: pdxH.
* (R)-S-Lactoylglutathione <=> (R)-Lactate. (R)-S-Lactoylglutathione + H2O <=> Glutathione + (R)-Lactate (R01736, EC 3.1.2.6). Catalysed by hydroxyacylglutathione hydrolase: GN242_13510, gloB (GN242_16920).
* 2-Keto-D-gluconic acid <=> D-Gluconic acid. D-Gluconic acid + NADP+ <=> 2-Keto-D-gluconic acid + NADPH + H+ (R01739, EC 1.1.1.215). Catalysed by glyoxylate/hydroxypyruvate/2-ketogluconate reductase: ghrB.
* 2-Keto-D-gluconic acid <=> D-Gluconic acid. D-Gluconic acid + FAD <=> 2-Keto-D-gluconic acid + FADH2 (R01741, EC 1.1.99.3). Catalysed by gluconate 2-dehydrogenase alpha chain: GN242_19230; gluconate 2-dehydrogenase gamma chain: GN242_19235.
* O-Acetyl-L-homoserine <=> L-Homoserine. Acetyl-CoA + L-Homoserine <=> CoA + O-Acetyl-L-homoserine (R01776, EC 2.3.1.31). Catalysed by homoserine O-succinyltransferase/O-acetyltransferase: metA.
* Quinate <=> 3-Dehydroquinate. Quinate + PQQ <=> PQQH2 + 3-Dehydroquinate (R01873, EC 1.1.5.8). Catalysed by quinate dehydrogenase (quinone): GN242_00930, GN242_05265.
* D-Glucosamine <=> D-Glucosamine 6-phosphate. ATP + D-Glucosamine <=> ADP + D-Glucosamine 6-phosphate (R01961, EC 2.7.1.8). Catalysed by glucosamine kinase: GN242_10320.
* O-Acetyl-L-homoserine <=> L-Homocysteine. O-Acetyl-L-homoserine + Thiosulfate + Thioredoxin + H+ <=> L-Homocysteine + Sulfite + Thioredoxin disulfide + Acetate (R02026). Catalysed by cystathionine gamma-synthase: metB.
* Imidazole-4-acetaldehyde <=> Imidazole-4-acetate. Imidazole-4-acetaldehyde + NAD+ + H2O <=> Imidazole-4-acetate + NADH + H+ (R04065, EC 1.2.1.3). Catalysed by aldehyde dehydrogenase (NAD+): GN242_08245.
* Mannitol <=> D-Mannitol 1-phosphate. D-Mannitol 1-phosphate + H2O <=> Mannitol + Orthophosphate (R02167, EC 3.1.3.22). Catalysed by mannitol-1-/sugar-/sorbitol-6-phosphatase: GN242_06350; mannitol-1-/sugar-/sorbitol-6-/2-deoxyglucose-6-phosphatase: hxpB (GN242_08985).
* D-Mannitol 1-phosphate <=> D-Fructose 6-phosphate. D-Mannitol 1-phosphate + NAD+ <=> D-Fructose 6-phosphate + NADH + H+ (R00758, EC 1.1.1.17). Catalysed by mannitol-1-phosphate 5-dehydrogenase: mtlD (GN242_00235).
* (S)-Lactaldehyde <=> (S)-Lactate. (S)-Lactaldehyde + NAD+ + H2O <=> (S)-Lactate + NADH + H+ (R01446, EC 1.2.1.22). Catalysed by lactaldehyde dehydrogenase / glycolaldehyde dehydrogenase: aldA.
* (S)-Lactaldehyde <=> Methylglyoxal. (S)-Lactaldehyde + NAD+ <=> Methylglyoxal + NADH + H+ (R10715, EC 1.1.1.6). Catalysed by glycerol dehydrogenase: GN242_11495.
